Terpenoid backbone biosynthesis in Salmonella enterica subsp enterica serovar Enteritidis str 543463 42 20
Subsystem of AGORA2 Salmonella enterica subsp enterica serovar Enteritidis str 543463 42 20, a genome-scale metabolic model of Salmonella enterica subsp enterica serovar Enteritidis str 543463 42 20, version 2.01. It holds 15 reactions and 9 genes.

1. 1-deoxy-D-xylulose 5-phosphate synthase (DXPS), EC 4.1.3.37
   Glyceraldehyde 3-phosphate + H+ + Pyruvate → CO2 + 1-deoxy-D-xylulose 5-phosphate  (cytosol)
   Genes: 984233.3.2568.peg
   MetaNetX MNXR55306

2. 1-deoxy-D-xylulose reductoisomerase, reversible (DXPRIr), EC 1.1.1.267
   1-deoxy-D-xylulose 5-phosphate + H+ + NADPH ⇌ 2-C-methyl-D-erythritol 4-phosphate + NADP+  (cytosol)
   Genes: SEEE4220_RS46570
   MetaNetX MNXR1818

3. 2-C-methyl-D-erythritol 4-phosphate cytidylyltransferase (MEPCT), EC 2.7.7.60
   2-C-methyl-D-erythritol 4-phosphate + CTP + H+ → 4-(cytidine 5-diphospho)-2-C-methyl-D-erythritol + Diphosphate  (cytosol)
   Genes: SEEE4220_RS42990
   MetaNetX MNXR69431

4. 4-(cytidine 5-diphospho)-2-C-methyl-D-erythritol kinase (CDPMEK), EC 2.7.1.148
   4-(cytidine 5-diphospho)-2-C-methyl-D-erythritol + ATP → 2-phospho-4-(cytidine 5-diphospho)-2-C-methyl-D-erythritol + ADP + H+  (cytosol)
   Genes: SEEE4220_RS25885
   MetaNetX MNXR1102

5. 2-C-methyl-D-erythritol 2,4-cyclodiphosphate synthase (MECDPS), EC 4.6.1.12
   2-phospho-4-(cytidine 5-diphospho)-2-C-methyl-D-erythritol → 2-C-methyl-D-erythritol 2,4-cyclodiphosphate + CMP  (cytosol)
   Genes: SEEE4220_RS42995
   MetaNetX MNXR3474

6. 2C-methyl-D-erythritol 2,4 cyclodiphosphate dehydratase (MECDPDH2), EC 1.17.7.1
   2-C-methyl-D-erythritol 2,4-cyclodiphosphate + NADH → 1-hydroxy-2-methyl-2-(E)-butenyl 4-diphosphate + H2O + NAD+  (cytosol)
   Genes: SEEE4220_RS42450
   MetaNetX MNXR55700

7. 1-hydroxy-2-methyl-2-(E)-butenyl 4-diphosphate reductase (dmpp) (DMPPS), EC 1.17.1.2
   1-hydroxy-2-methyl-2-(E)-butenyl 4-diphosphate + H+ + NADH → Dimethylallyl diphosphate + H2O + NAD+  (cytosol)
   Genes: SEEE4220_RS31240
   MetaNetX MNXR68731

8. 4-hydroxy-3-methylbut-2-enyl diphosphate reductase (NADP), reversible (DMPPS2r), EC 1.17.1.2
   1-hydroxy-2-methyl-2-(E)-butenyl 4-diphosphate + H+ + NADPH ⇌ Dimethylallyl diphosphate + H2O + NADP+  (cytosol)
   Genes: SEEE4220_RS31240
   MetaNetX MNXR71767

9. 1-hydroxy-2-methyl-2-(E)-butenyl 4-diphosphate reductase (ipdp) (IPDPS), EC 1.17.1.2
   1-hydroxy-2-methyl-2-(E)-butenyl 4-diphosphate + H+ + NADH → H2O + Isopentenyl diphosphate + NAD+  (cytosol)
   Genes: SEEE4220_RS31240
   MetaNetX MNXR55660

10. geranylgeranyltranstransferase (GGTT), EC 2.5.1.81
   2-trans,6-trans,10-trans-geranylgeranyl diphosphate(3-) + Isopentenyl diphosphate → all-trans-Pentaprenyl diphosphate + Diphosphate  (cytosol)
   Genes: SEEE4220_RS44915
   MetaNetX MNXR71442

11. trans-pentaprenyltranstransferase (PPTT), EC 2.5.1.90
   Isopentenyl diphosphate + all-trans-Pentaprenyl diphosphate → all-trans-Hexaprenyl diphosphate + Diphosphate  (cytosol)
   Genes: SEEE4220_RS44915
   MetaNetX MNXR74519

12. trans-hexaprenyltranstransferase (HEXTT), EC 2.5.1.30
   all-trans-Hexaprenyl diphosphate + Isopentenyl diphosphate → all-trans-Heptaprenyl diphosphate + Diphosphate  (cytosol)
   Genes: SEEE4220_RS44915
   MetaNetX MNXR69238

13. all-trans-Heptaprenyltransferase (HETT), EC 2.5.1.90
   all-trans-Heptaprenyl diphosphate + Isopentenyl diphosphate → all-trans-Octaprenyl diphosphate + Diphosphate  (cytosol)
   Genes: SEEE4220_RS44915
   MetaNetX MNXR74518

14. isopentenyl-diphosphateNAD(P)+ oxidoreductase (IPDPS2), EC 1.17.1.2
   1-hydroxy-2-methyl-2-(E)-butenyl 4-diphosphate + H+ + NADPH → H2O + Isopentenyl diphosphate + NADP+  (cytosol)
   Genes: SEEE4220_RS31240
   MetaNetX MNXR57060

15. solanesyl-diphosphate:4-hydroxybenzoate nonaprenyltransferase (SDPNPT)
   4-hydroxybenzoate + all-trans-Nonaprenyl diphosphate; solanesyl diphosphate ⇌ Nonaprenyl-4-hydroxybenzoate + Diphosphate  (cytosol)
   Genes: SEEE4220_RS41565

Genes: SEEE4220_RS25885, SEEE4220_RS31240, SEEE4220_RS46570, 984233.3.2568.peg, SEEE4220_RS44915, SEEE4220_RS42450, SEEE4220_RS42995, SEEE4220_RS42990, SEEE4220_RS41565